# Inositol phosphate metabolism - Corynebacterium diphtheriae VA01
KEGG pathway cdv00562
Organism: Corynebacterium diphtheriae VA01 (Prokaryotes > Bacteria > Actinomycetota > Corynebacterium)
Genes are placed on KEGG's reference pathway by orthology. The organism may not use every step.
Only part of this genome's gene assignments is listed here.
Class: Metabolism > Carbohydrate metabolism

## Reactions
- 1D-myo-Inositol 3-phosphate => myo-Inositol. 1D-myo-Inositol 3-phosphate + H2O <=> myo-Inositol + Orthophosphate (R01187, EC 3.1.3.25). Catalysed by myo-inositol-1(or 4)-monophosphatase: suhB (CDVA01_1288), impA (CDVA01_1434).
- Inositol 1-phosphate => myo-Inositol. Inositol 1-phosphate + H2O <=> myo-Inositol + Orthophosphate (R01185, EC 3.1.3.25). Catalysed by myo-inositol-1(or 4)-monophosphatase: suhB, impA.
- Glycerone phosphate => D-Glyceraldehyde 3-phosphate. D-Glyceraldehyde 3-phosphate <=> Glycerone phosphate (R01015, EC 5.3.1.1). Catalysed by triosephosphate isomerase (TIM): tpi (CDVA01_1177).
- 1D-myo-Inositol 3-phosphate => 1-Phosphatidyl-1D-myo-inositol 3-phosphate. 1D-myo-Inositol 3-phosphate + CDP-diacylglycerol <=> 1-Phosphatidyl-1D-myo-inositol 3-phosphate + CMP (R13328, EC 2.7.8.-). Catalysed by phosphatidylinositol phosphate synthase: pgsA1 (CDVA01_1271).
- myo-Inositol 4-phosphate => myo-Inositol. myo-Inositol 4-phosphate + H2O <=> myo-Inositol + Orthophosphate (R01186, EC 3.1.3.25). Catalysed by myo-inositol-1(or 4)-monophosphatase: suhB, impA.
- D-Glucose 6-phosphate <=> 1D-myo-Inositol 3-phosphate (R07324, EC 5.5.1.4). Catalysed by myo-inositol-1-phosphate synthase: CDVA01_0078.
